Inositol phosphate metabolism in Helicobacter pylori HP250AFiii
Subsystem of AGORA2 Helicobacter pylori HP250AFiii, a genome-scale metabolic model of Helicobacter pylori HP250AFiii, version 2.01. It holds 3 reactions and 4 genes.
Reactions are grouped by the subsystem they have in other AGORA2 strains.

1. Inositol-1, 4, 5-Trisphosphate 3-Kinase (MI145PK)
   ATP + 1D-myo-inositol 1,4,5-trisphosphate(6-) → ADP + proton + 1D-myo-inositol 1,3,4,5-tetrakisphosphate(8-)  (cytoplasm)
   Genes: HMPREF1439_RS09465 or WP_001949946.1

2. myo-Inositol-hexakisphosphate 6-phosphohydrolase (MINOHPPH)
   Water + myo-inositol hexakisphosphate(12-) ⇌ myo-inositol 1,3,4,5,6-pentakisphosphate(10-) + hydrogenphosphate  (cytoplasm)
   Genes: HMPREF1439_RS04190

3. ATP:1-phosphatidyl-1D-myo-inositol-4-phosphate 5-phosphotransferase (PMIPPT)
   ATP + 1-phosphatidyl-1D-myo-inositol 4-phosphate(3-) ⇌ ADP + proton + phosphatidylinositol 4,5-bisphosphate  (cytoplasm)
   Genes: WP_001164295.1

Genes: HMPREF1439_RS09465, WP_001949946.1, HMPREF1439_RS04190, WP_001164295.1